A KEGG organism pathway
Organism: Escherichia coli DH1 (Prokaryotes > Bacteria > Enterobacteria > Escherichia) (part 1 of 10)
Projected from a reference pathway through KEGG orthologs, so not all of it need apply to this organism.

[Reaction sequence 1]
1) Acetyl-[acyl-carrier protein] + Malonyl-[acyl-carrier protein] <=> Acetoacetyl-[acp]. Acetyl-[acyl-carrier protein] + Malonyl-[acyl-carrier protein] <=> Acetoacetyl-[acp] + CO2 + Acyl-carrier protein (R04355, EC 2.3.1.179, 2.3.1.41). Catalysed by 3-oxoacyl-[acyl-carrier-protein] synthase I: EcDH1_1333; 3-oxoacyl-[acyl-carrier-protein] synthase II: EcDH1_2552.
2) Acetoacetyl-[acp] <=> (3R)-3-Hydroxybutanoyl-[acyl-carrier protein]. (3R)-3-Hydroxybutanoyl-[acyl-carrier protein] + NADP+ <=> Acetoacetyl-[acp] + NADPH + H+ (R04533, EC 1.1.1.100). Catalysed by 3-oxoacyl-[acyl-carrier protein] reductase: EcDH1_2554.
3) (3R)-3-Hydroxybutanoyl-[acyl-carrier protein] <=> But-2-enoyl-[acyl-carrier protein]. (3R)-3-Hydroxybutanoyl-[acyl-carrier protein] <=> But-2-enoyl-[acyl-carrier protein] + H2O (R04428, EC 4.2.1.59). Catalysed by 3-hydroxyacyl-[acyl-carrier protein] dehydratase / trans-2-decenoyl-[acyl-carrier protein] isomerase: EcDH1_2689.
4) But-2-enoyl-[acyl-carrier protein] <=> Butyryl-[acp]. Butyryl-[acp] + NAD+ <=> But-2-enoyl-[acyl-carrier protein] + NADH + H+ (R04429, EC 1.3.1.9). Catalysed by enoyl-[acyl-carrier protein] reductase I: EcDH1_2358. Alternatively: Butyryl-[acp] + NADP+ <=> But-2-enoyl-[acyl-carrier protein] + NADPH + H+ (R04430, EC 1.3.1.10). Catalysed by enoyl-[acyl-carrier protein] reductase I: EcDH1_2358.
5) Butyryl-[acp] + Malonyl-[acyl-carrier protein] <=> 3-Oxohexanoyl-[acp]. Butyryl-[acp] + Malonyl-[acyl-carrier protein] <=> 3-Oxohexanoyl-[acp] + CO2 + Acyl-carrier protein (R04952, EC 2.3.1.179, 2.3.1.41). Catalysed by 3-oxoacyl-[acyl-carrier-protein] synthase I: EcDH1_1333; 3-oxoacyl-[acyl-carrier-protein] synthase II: EcDH1_2552.
6) 3-Oxohexanoyl-[acp] <=> (3R)-3-Hydroxyhexanoyl-[acyl-carrier protein]. (3R)-3-Hydroxyhexanoyl-[acyl-carrier protein] + NADP+ <=> 3-Oxohexanoyl-[acp] + NADPH + H+ (R04953, EC 1.1.1.100). Catalysed by 3-oxoacyl-[acyl-carrier protein] reductase: EcDH1_2554.
7) (3R)-3-Hydroxyhexanoyl-[acyl-carrier protein] <=> trans-Hex-2-enoyl-[acp]. (3R)-3-Hydroxyhexanoyl-[acyl-carrier protein] <=> trans-Hex-2-enoyl-[acp] + H2O (R04954, EC 4.2.1.59). Catalysed by 3-hydroxyacyl-[acyl-carrier protein] dehydratase / trans-2-decenoyl-[acyl-carrier protein] isomerase: EcDH1_2689.
8) trans-Hex-2-enoyl-[acp] <=> Hexanoyl-[acp]. Hexanoyl-[acp] + NAD+ <=> trans-Hex-2-enoyl-[acp] + NADH + H+ (R04955, EC 1.3.1.9). Catalysed by enoyl-[acyl-carrier protein] reductase I: EcDH1_2358. Alternatively: Hexanoyl-[acp] + NADP+ <=> trans-Hex-2-enoyl-[acp] + NADPH + H+ (R04956, EC 1.3.1.10). Catalysed by enoyl-[acyl-carrier protein] reductase I: EcDH1_2358.
9) Hexanoyl-[acp] + Malonyl-[acyl-carrier protein] <=> 3-Oxooctanoyl-[acp]. Hexanoyl-[acp] + Malonyl-[acyl-carrier protein] <=> 3-Oxooctanoyl-[acp] + CO2 + Acyl-carrier protein (R04957, EC 2.3.1.179, 2.3.1.41). Catalysed by 3-oxoacyl-[acyl-carrier-protein] synthase I: EcDH1_1333; 3-oxoacyl-[acyl-carrier-protein] synthase II: EcDH1_2552.
10) 3-Oxooctanoyl-[acp] <=> (3R)-3-Hydroxyoctanoyl-[acyl-carrier protein]. (3R)-3-Hydroxyoctanoyl-[acyl-carrier protein] + NADP+ <=> 3-Oxooctanoyl-[acp] + NADPH + H+ (R04536, EC 1.1.1.100). Catalysed by 3-oxoacyl-[acyl-carrier protein] reductase: EcDH1_2554.
11) (3R)-3-Hydroxyoctanoyl-[acyl-carrier protein] <=> trans-Oct-2-enoyl-[acp]. (3R)-3-Hydroxyoctanoyl-[acyl-carrier protein] <=> trans-Oct-2-enoyl-[acp] + H2O (R04537, EC 4.2.1.59). Catalysed by 3-hydroxyacyl-[acyl-carrier protein] dehydratase / trans-2-decenoyl-[acyl-carrier protein] isomerase: EcDH1_2689.
12) trans-Oct-2-enoyl-[acp] <=> Octanoyl-[acp]. Octanoyl-[acp] + NAD+ <=> trans-Oct-2-enoyl-[acp] + NADH + H+ (R04958, EC 1.3.1.9). Catalysed by enoyl-[acyl-carrier protein] reductase I: EcDH1_2358. Alternatively: Octanoyl-[acp] + NADP+ <=> trans-Oct-2-enoyl-[acp] + NADPH + H+ (R04959, EC 1.3.1.10). Catalysed by enoyl-[acyl-carrier protein] reductase I: EcDH1_2358.
13) Octanoyl-[acp] + Malonyl-[acyl-carrier protein] <=> 3-Oxodecanoyl-[acp]. Octanoyl-[acp] + Malonyl-[acyl-carrier protein] <=> 3-Oxodecanoyl-[acp] + CO2 + Acyl-carrier protein (R04960, EC 2.3.1.179, 2.3.1.41). Catalysed by 3-oxoacyl-[acyl-carrier-protein] synthase I: EcDH1_1333; 3-oxoacyl-[acyl-carrier-protein] synthase II: EcDH1_2552.
14) 3-Oxodecanoyl-[acp] <=> (3R)-3-Hydroxydecanoyl-[acyl-carrier protein]. (3R)-3-Hydroxydecanoyl-[acyl-carrier protein] + NADP+ <=> 3-Oxodecanoyl-[acp] + NADPH (R04534, EC 1.1.1.100). Catalysed by 3-oxoacyl-[acyl-carrier protein] reductase: EcDH1_2554.
15) (3R)-3-Hydroxydecanoyl-[acyl-carrier protein] <=> trans-Dec-2-enoyl-[acp]. (3R)-3-Hydroxydecanoyl-[acyl-carrier protein] <=> trans-Dec-2-enoyl-[acp] + H2O (R04535, EC 4.2.1.59). Catalysed by 3-hydroxyacyl-[acyl-carrier protein] dehydratase / trans-2-decenoyl-[acyl-carrier protein] isomerase: EcDH1_2689.
16) trans-Dec-2-enoyl-[acp] <=> Decanoyl-[acp]. Decanoyl-[acp] + NAD+ <=> trans-Dec-2-enoyl-[acp] + NADH + H+ (R04961, EC 1.3.1.9). Catalysed by enoyl-[acyl-carrier protein] reductase I: EcDH1_2358. Alternatively: Decanoyl-[acp] + NADP+ <=> trans-Dec-2-enoyl-[acp] + NADPH + H+ (R04962, EC 1.3.1.10). Catalysed by enoyl-[acyl-carrier protein] reductase I: EcDH1_2358.
17) Decanoyl-[acp] + Malonyl-[acyl-carrier protein] <=> 3-Oxododecanoyl-[acp]. Decanoyl-[acp] + Malonyl-[acyl-carrier protein] <=> 3-Oxododecanoyl-[acp] + CO2 + Acyl-carrier protein (R04963, EC 2.3.1.179, 2.3.1.41). Catalysed by 3-oxoacyl-[acyl-carrier-protein] synthase I: EcDH1_1333; 3-oxoacyl-[acyl-carrier-protein] synthase II: EcDH1_2552.
18) 3-Oxododecanoyl-[acp] <=> (3R)-3-Hydroxydodecanoyl-[acyl-carrier protein]. (3R)-3-Hydroxydodecanoyl-[acyl-carrier protein] + NADP+ <=> 3-Oxododecanoyl-[acp] + NADPH + H+ (R04964, EC 1.1.1.100). Catalysed by 3-oxoacyl-[acyl-carrier protein] reductase: EcDH1_2554.
19) (3R)-3-Hydroxydodecanoyl-[acyl-carrier protein] <=> trans-Dodec-2-enoyl-[acp]. (3R)-3-Hydroxydodecanoyl-[acyl-carrier protein] <=> trans-Dodec-2-enoyl-[acp] + H2O (R04965, EC 4.2.1.59). Catalysed by 3-hydroxyacyl-[acyl-carrier protein] dehydratase / trans-2-decenoyl-[acyl-carrier protein] isomerase: EcDH1_2689.
20) trans-Dodec-2-enoyl-[acp] <=> Dodecanoyl-[acyl-carrier protein]. Dodecanoyl-[acyl-carrier protein] + NAD+ <=> trans-Dodec-2-enoyl-[acp] + NADH + H+ (R04724, EC 1.3.1.9). Catalysed by enoyl-[acyl-carrier protein] reductase I: EcDH1_2358. Alternatively: Dodecanoyl-[acyl-carrier protein] + NADP+ <=> trans-Dodec-2-enoyl-[acp] + NADPH + H+ (R04725, EC 1.3.1.10). Catalysed by enoyl-[acyl-carrier protein] reductase I: EcDH1_2358.
21) Dodecanoyl-[acyl-carrier protein] + Malonyl-[acyl-carrier protein] <=> 3-Oxotetradecanoyl-[acp]. Dodecanoyl-[acyl-carrier protein] + Malonyl-[acyl-carrier protein] <=> 3-Oxotetradecanoyl-[acp] + CO2 + Acyl-carrier protein (R04726, EC 2.3.1.179, 2.3.1.41). Catalysed by 3-oxoacyl-[acyl-carrier-protein] synthase I: EcDH1_1333; 3-oxoacyl-[acyl-carrier-protein] synthase II: EcDH1_2552.
22) 3-Oxotetradecanoyl-[acp] <=> (3R)-3-Hydroxytetradecanoyl-[acyl-carrier protein]. (3R)-3-Hydroxytetradecanoyl-[acyl-carrier protein] + NADP+ <=> 3-Oxotetradecanoyl-[acp] + NADPH + H+ (R04566, EC 1.1.1.100). Catalysed by 3-oxoacyl-[acyl-carrier protein] reductase: EcDH1_2554.
23) (3R)-3-Hydroxytetradecanoyl-[acyl-carrier protein] <=> trans-Tetradec-2-enoyl-[acp]. (3R)-3-Hydroxytetradecanoyl-[acyl-carrier protein] <=> trans-Tetradec-2-enoyl-[acp] + H2O (R04568, EC 4.2.1.59). Catalysed by 3-hydroxyacyl-[acyl-carrier protein] dehydratase / trans-2-decenoyl-[acyl-carrier protein] isomerase: EcDH1_2689.
24) trans-Tetradec-2-enoyl-[acp] <=> Tetradecanoyl-[acp]. Tetradecanoyl-[acp] + NAD+ <=> trans-Tetradec-2-enoyl-[acp] + NADH + H+ (R04966, EC 1.3.1.9). Catalysed by enoyl-[acyl-carrier protein] reductase I: EcDH1_2358. Alternatively: Tetradecanoyl-[acp] + NADP+ <=> trans-Tetradec-2-enoyl-[acp] + NADPH + H+ (R04967, EC 1.3.1.10). Catalysed by enoyl-[acyl-carrier protein] reductase I: EcDH1_2358.
25) Tetradecanoyl-[acp] + Malonyl-[acyl-carrier protein] <=> 3-Oxohexadecanoyl-[acp]. Tetradecanoyl-[acp] + Malonyl-[acyl-carrier protein] <=> 3-Oxohexadecanoyl-[acp] + CO2 + Acyl-carrier protein (R04968, EC 2.3.1.179, 2.3.1.41). Catalysed by 3-oxoacyl-[acyl-carrier-protein] synthase I: EcDH1_1333; 3-oxoacyl-[acyl-carrier-protein] synthase II: EcDH1_2552.
26) 3-Oxohexadecanoyl-[acp] <=> (3R)-3-Hydroxypalmitoyl-[acyl-carrier protein]. (3R)-3-Hydroxypalmitoyl-[acyl-carrier protein] + NADP+ <=> 3-Oxohexadecanoyl-[acp] + NADPH + H+ (R04543, EC 1.1.1.100). Catalysed by 3-oxoacyl-[acyl-carrier protein] reductase: EcDH1_2554.
27) (3R)-3-Hydroxypalmitoyl-[acyl-carrier protein] <=> trans-Hexadec-2-enoyl-[acp]. (3R)-3-Hydroxypalmitoyl-[acyl-carrier protein] <=> trans-Hexadec-2-enoyl-[acp] + H2O (R04544, EC 4.2.1.59). Catalysed by 3-hydroxyacyl-[acyl-carrier protein] dehydratase / trans-2-decenoyl-[acyl-carrier protein] isomerase: EcDH1_2689.
28) trans-Hexadec-2-enoyl-[acp] <=> Hexadecanoyl-[acp]. Hexadecanoyl-[acp] + NAD+ <=> trans-Hexadec-2-enoyl-[acp] + NADH + H+ (R04969, EC 1.3.1.9). Catalysed by enoyl-[acyl-carrier protein] reductase I: EcDH1_2358. Alternatively: Hexadecanoyl-[acp] + NADP+ <=> trans-Hexadec-2-enoyl-[acp] + NADPH + H+ (R04970, EC 1.3.1.10). Catalysed by enoyl-[acyl-carrier protein] reductase I: EcDH1_2358.

[Reaction sequence 2 (genes listed for only part of it)]
1) Palmitoyl-CoA <=> trans-Hexadec-2-enoyl-CoA. Palmitoyl-CoA + FAD <=> trans-Hexadec-2-enoyl-CoA + FADH2 (R01279, EC 1.3.99.-). Catalysed by acyl-CoA dehydrogenase: EcDH1_3386.
2) trans-Hexadec-2-enoyl-CoA <=> (S)-3-Hydroxyhexadecanoyl-CoA. (S)-3-Hydroxyhexadecanoyl-CoA <=> trans-Hexadec-2-enoyl-CoA + H2O (R04738, EC 4.2.1.17). Catalysed by enoyl-CoA hydratase: EcDH1_2252; 3-hydroxyacyl-CoA dehydrogenase / enoyl-CoA hydratase / 3-hydroxybutyryl-CoA epimerase: EcDH1_1316; 3-hydroxyacyl-CoA dehydrogenase / enoyl-CoA hydratase / 3-hydroxybutyryl-CoA epimerase / enoyl-CoA isomerase: EcDH1_4135.
3) (S)-3-Hydroxyhexadecanoyl-CoA <=> 3-Oxopalmitoyl-CoA. (S)-3-Hydroxyhexadecanoyl-CoA + NAD+ <=> 3-Oxopalmitoyl-CoA + NADH + H+ (R04737, EC 1.1.1.35). Catalysed by 3-hydroxyacyl-CoA dehydrogenase / enoyl-CoA hydratase / 3-hydroxybutyryl-CoA epimerase: EcDH1_1316; 3-hydroxyacyl-CoA dehydrogenase / enoyl-CoA hydratase / 3-hydroxybutyryl-CoA epimerase / enoyl-CoA isomerase: EcDH1_4135.
4) 3-Oxopalmitoyl-CoA <=> Tetradecanoyl-CoA + Acetyl-CoA. Tetradecanoyl-CoA + Acetyl-CoA <=> CoA + 3-Oxopalmitoyl-CoA (R03991, EC 2.3.1.16). Catalysed by acetyl-CoA acyltransferase: EcDH1_1315, EcDH1_4136.
5) Tetradecanoyl-CoA <=> trans-Tetradec-2-enoyl-CoA. Tetradecanoyl-CoA + FAD <=> trans-Tetradec-2-enoyl-CoA + FADH2 (R03990, EC 1.3.99.-). Catalysed by acyl-CoA dehydrogenase: EcDH1_3386.
6) trans-Tetradec-2-enoyl-CoA <=> (S)-3-Hydroxytetradecanoyl-CoA. (S)-3-Hydroxytetradecanoyl-CoA <=> trans-Tetradec-2-enoyl-CoA + H2O (R04740, EC 4.2.1.17). Catalysed by enoyl-CoA hydratase: EcDH1_2252; 3-hydroxyacyl-CoA dehydrogenase / enoyl-CoA hydratase / 3-hydroxybutyryl-CoA epimerase: EcDH1_1316; 3-hydroxyacyl-CoA dehydrogenase / enoyl-CoA hydratase / 3-hydroxybutyryl-CoA epimerase / enoyl-CoA isomerase: EcDH1_4135.
7) (S)-3-Hydroxytetradecanoyl-CoA <=> 3-Oxotetradecanoyl-CoA. (S)-3-Hydroxytetradecanoyl-CoA + NAD+ <=> 3-Oxotetradecanoyl-CoA + NADH (R04739, EC 1.1.1.35). Catalysed by 3-hydroxyacyl-CoA dehydrogenase / enoyl-CoA hydratase / 3-hydroxybutyryl-CoA epimerase: EcDH1_1316; 3-hydroxyacyl-CoA dehydrogenase / enoyl-CoA hydratase / 3-hydroxybutyryl-CoA epimerase / enoyl-CoA isomerase: EcDH1_4135.
8) 3-Oxotetradecanoyl-CoA <=> Lauroyl-CoA + Acetyl-CoA. Lauroyl-CoA + Acetyl-CoA <=> CoA + 3-Oxotetradecanoyl-CoA (R03858, EC 2.3.1.16). Catalysed by acetyl-CoA acyltransferase: EcDH1_1315, EcDH1_4136.
9) Lauroyl-CoA <=> 2-trans-Dodecenoyl-CoA. Lauroyl-CoA + FAD <=> 2-trans-Dodecenoyl-CoA + FADH2 (R03857, EC 1.3.99.-). Catalysed by acyl-CoA dehydrogenase: EcDH1_3386.
10) 2-trans-Dodecenoyl-CoA <=> (S)-3-Hydroxydodecanoyl-CoA. (S)-3-Hydroxydodecanoyl-CoA <=> 2-trans-Dodecenoyl-CoA + H2O (R04170, EC 4.2.1.17). Catalysed by enoyl-CoA hydratase: EcDH1_2252; 3-hydroxyacyl-CoA dehydrogenase / enoyl-CoA hydratase / 3-hydroxybutyryl-CoA epimerase: EcDH1_1316; 3-hydroxyacyl-CoA dehydrogenase / enoyl-CoA hydratase / 3-hydroxybutyryl-CoA epimerase / enoyl-CoA isomerase: EcDH1_4135.
11) (S)-3-Hydroxydodecanoyl-CoA <=> 3-Oxododecanoyl-CoA. (S)-3-Hydroxydodecanoyl-CoA + NAD+ <=> 3-Oxododecanoyl-CoA + NADH + H+ (R04741, EC 1.1.1.35). Catalysed by 3-hydroxyacyl-CoA dehydrogenase / enoyl-CoA hydratase / 3-hydroxybutyryl-CoA epimerase: EcDH1_1316; 3-hydroxyacyl-CoA dehydrogenase / enoyl-CoA hydratase / 3-hydroxybutyryl-CoA epimerase / enoyl-CoA isomerase: EcDH1_4135.
12) 3-Oxododecanoyl-CoA <=> Decanoyl-CoA + Acetyl-CoA. Decanoyl-CoA + Acetyl-CoA <=> CoA + 3-Oxododecanoyl-CoA (R04742, EC 2.3.1.16). Catalysed by acetyl-CoA acyltransferase: EcDH1_1315, EcDH1_4136.
13) Decanoyl-CoA <=> trans-Dec-2-enoyl-CoA. Decanoyl-CoA + FAD <=> trans-Dec-2-enoyl-CoA + FADH2 (R04754, EC 1.3.99.-). Catalysed by acyl-CoA dehydrogenase: EcDH1_3386.
14) trans-Dec-2-enoyl-CoA <=> (S)-Hydroxydecanoyl-CoA. (S)-Hydroxydecanoyl-CoA <=> trans-Dec-2-enoyl-CoA + H2O (R04744, EC 4.2.1.17). Catalysed by enoyl-CoA hydratase: EcDH1_2252; 3-hydroxyacyl-CoA dehydrogenase / enoyl-CoA hydratase / 3-hydroxybutyryl-CoA epimerase: EcDH1_1316; 3-hydroxyacyl-CoA dehydrogenase / enoyl-CoA hydratase / 3-hydroxybutyryl-CoA epimerase / enoyl-CoA isomerase: EcDH1_4135.
15) (S)-Hydroxydecanoyl-CoA <=> 3-Oxodecanoyl-CoA. Reaction R04743. No gene is listed for this step.
16) 3-Oxodecanoyl-CoA <=> Octanoyl-CoA + Acetyl-CoA. Octanoyl-CoA + Acetyl-CoA <=> CoA + 3-Oxodecanoyl-CoA (R03778, EC 2.3.1.16). Catalysed by acetyl-CoA acyltransferase: EcDH1_1315, EcDH1_4136.
17) Octanoyl-CoA <=> trans-Oct-2-enoyl-CoA. Octanoyl-CoA + FAD <=> trans-Oct-2-enoyl-CoA + FADH2 (R03777, EC 1.3.99.-). Catalysed by acyl-CoA dehydrogenase: EcDH1_3386.
18) trans-Oct-2-enoyl-CoA <=> (S)-3-Hydroxyoctanoyl-CoA. (S)-3-Hydroxyoctanoyl-CoA <=> trans-Oct-2-enoyl-CoA + H2O (R04746, EC 4.2.1.17). Catalysed by enoyl-CoA hydratase: EcDH1_2252; 3-hydroxyacyl-CoA dehydrogenase / enoyl-CoA hydratase / 3-hydroxybutyryl-CoA epimerase: EcDH1_1316; 3-hydroxyacyl-CoA dehydrogenase / enoyl-CoA hydratase / 3-hydroxybutyryl-CoA epimerase / enoyl-CoA isomerase: EcDH1_4135.
19) (S)-3-Hydroxyoctanoyl-CoA <=> 3-Oxooctanoyl-CoA. (S)-3-Hydroxyoctanoyl-CoA + NAD+ <=> 3-Oxooctanoyl-CoA + NADH + H+ (R04745, EC 1.1.1.35). Catalysed by 3-hydroxyacyl-CoA dehydrogenase / enoyl-CoA hydratase / 3-hydroxybutyryl-CoA epimerase: EcDH1_1316; 3-hydroxyacyl-CoA dehydrogenase / enoyl-CoA hydratase / 3-hydroxybutyryl-CoA epimerase / enoyl-CoA isomerase: EcDH1_4135.
20) 3-Oxooctanoyl-CoA <=> Hexanoyl-CoA + Acetyl-CoA. Hexanoyl-CoA + Acetyl-CoA <=> CoA + 3-Oxooctanoyl-CoA (R04747, EC 2.3.1.16). Catalysed by acetyl-CoA acyltransferase: EcDH1_1315, EcDH1_4136.
21) Hexanoyl-CoA <=> trans-Hex-2-enoyl-CoA. Hexanoyl-CoA + FAD <=> trans-Hex-2-enoyl-CoA + FADH2 (R04751, EC 1.3.99.-). Catalysed by acyl-CoA dehydrogenase: EcDH1_3386.
22) trans-Hex-2-enoyl-CoA <=> (S)-Hydroxyhexanoyl-CoA. (S)-Hydroxyhexanoyl-CoA <=> trans-Hex-2-enoyl-CoA + H2O (R04749, EC 4.2.1.17). Catalysed by enoyl-CoA hydratase: EcDH1_2252; 3-hydroxyacyl-CoA dehydrogenase / enoyl-CoA hydratase / 3-hydroxybutyryl-CoA epimerase: EcDH1_1316; 3-hydroxyacyl-CoA dehydrogenase / enoyl-CoA hydratase / 3-hydroxybutyryl-CoA epimerase / enoyl-CoA isomerase: EcDH1_4135.
23) (S)-Hydroxyhexanoyl-CoA <=> 3-Oxohexanoyl-CoA. (S)-Hydroxyhexanoyl-CoA + NAD+ <=> 3-Oxohexanoyl-CoA + NADH + H+ (R04748, EC 1.1.1.35). Catalysed by 3-hydroxyacyl-CoA dehydrogenase / enoyl-CoA hydratase / 3-hydroxybutyryl-CoA epimerase: EcDH1_1316; 3-hydroxyacyl-CoA dehydrogenase / enoyl-CoA hydratase / 3-hydroxybutyryl-CoA epimerase / enoyl-CoA isomerase: EcDH1_4135.
24) 3-Oxohexanoyl-CoA <=> Butanoyl-CoA + Acetyl-CoA. Acetyl-CoA + Butanoyl-CoA <=> CoA + 3-Oxohexanoyl-CoA (R01177, EC 2.3.1.16, 2.3.1.9). Catalysed by acetyl-CoA C-acetyltransferase: EcDH1_0846, EcDH1_1434; acetyl-CoA acyltransferase: EcDH1_1315, EcDH1_4136.
25) Butanoyl-CoA <=> Crotonoyl-CoA. Butanoyl-CoA + FAD <=> FADH2 + Crotonoyl-CoA (R01175, EC 1.3.99.-). Catalysed by acyl-CoA dehydrogenase: EcDH1_3386.
26) Crotonoyl-CoA <=> (S)-3-Hydroxybutanoyl-CoA. (S)-3-Hydroxybutanoyl-CoA <=> Crotonoyl-CoA + H2O (R03026, EC 4.2.1.17). Catalysed by enoyl-CoA hydratase: EcDH1_2252; 3-hydroxyacyl-CoA dehydrogenase / enoyl-CoA hydratase / 3-hydroxybutyryl-CoA epimerase: EcDH1_1316; 3-hydroxyacyl-CoA dehydrogenase / enoyl-CoA hydratase / 3-hydroxybutyryl-CoA epimerase / enoyl-CoA isomerase: EcDH1_4135.
27) (S)-3-Hydroxybutanoyl-CoA <=> Acetoacetyl-CoA. (S)-3-Hydroxybutanoyl-CoA + NAD+ <=> Acetoacetyl-CoA + NADH + H+ (R01975, EC 1.1.1.35). Catalysed by 3-hydroxyacyl-CoA dehydrogenase / enoyl-CoA hydratase / 3-hydroxybutyryl-CoA epimerase: EcDH1_1316; 3-hydroxyacyl-CoA dehydrogenase / enoyl-CoA hydratase / 3-hydroxybutyryl-CoA epimerase / enoyl-CoA isomerase: EcDH1_4135.
28) Acetoacetyl-CoA <=> Acetyl-CoA. 2 Acetyl-CoA <=> CoA + Acetoacetyl-CoA (R00238, EC 2.3.1.16, 2.3.1.9). Catalysed by acetyl-CoA C-acetyltransferase: EcDH1_0846, EcDH1_1434; acetyl-CoA acyltransferase: EcDH1_1315, EcDH1_4136.

[Reaction sequence 3 (genes listed for only part of it)]
1) GTP <=> Formamidopyrimidine nucleoside triphosphate. GTP + H2O <=> Formamidopyrimidine nucleoside triphosphate (R00428, EC 3.5.4.16). Catalysed by GTP cyclohydrolase IA: EcDH1_1505.
2) Formamidopyrimidine nucleoside triphosphate <=> 2,5-Diaminopyrimidine nucleoside triphosphate. Formamidopyrimidine nucleoside triphosphate + H2O <=> 2,5-Diaminopyrimidine nucleoside triphosphate + Formate (R05046, EC 3.5.4.16). Catalysed by GTP cyclohydrolase IA: EcDH1_1505.
3) 2,5-Diaminopyrimidine nucleoside triphosphate <=> 2,5-Diamino-6-(5'-triphosphoryl-3',4'-trihydroxy-2'-oxopentyl)-amino-4-oxopyrimidine (R05048, EC 3.5.4.16). Catalysed by GTP cyclohydrolase IA: EcDH1_1505.
4) 2,5-Diamino-6-(5'-triphosphoryl-3',4'-trihydroxy-2'-oxopentyl)-amino-4-oxopyrimidine <=> 7,8-Dihydroneopterin 3'-triphosphate. 7,8-Dihydroneopterin 3'-triphosphate + H2O <=> 2,5-Diamino-6-(5'-triphosphoryl-3',4'-trihydroxy-2'-oxopentyl)-amino-4-oxopyrimidine (R04639, EC 3.5.4.16). Catalysed by GTP cyclohydrolase IA: EcDH1_1505.
5) 7,8-Dihydroneopterin 3'-triphosphate <=> Dihydroneopterin phosphate. 7,8-Dihydroneopterin 3'-triphosphate + H2O <=> Dihydroneopterin phosphate + Diphosphate (R04638, EC 3.6.1.67). Catalysed by dihydroneopterin triphosphate diphosphatase: EcDH1_1775.
6) Dihydroneopterin phosphate <=> 7,8-Dihydroneopterin. Reaction R04621. No gene is listed for this step.
  Alternative to steps 5-6: 7,8-Dihydroneopterin 3'-triphosphate <=> 7,8-Dihydroneopterin. 7,8-Dihydroneopterin 3'-triphosphate + 3 H2O <=> 7,8-Dihydroneopterin + 3 Orthophosphate (R04620, EC 3.1.3.1). Catalysed by alkaline phosphatase: EcDH1_3225.
7) 7,8-Dihydroneopterin <=> 6-(Hydroxymethyl)-7,8-dihydropterin. 7,8-Dihydroneopterin <=> Glycolaldehyde + 6-(Hydroxymethyl)-7,8-dihydropterin (R03504, EC 4.1.2.25). Catalysed by 7,8-dihydroneopterin aldolase/epimerase/oxygenase: EcDH1_0642.
8) 6-(Hydroxymethyl)-7,8-dihydropterin <=> 6-Hydroxymethyl-7,8-dihydropterin diphosphate. ATP + 6-(Hydroxymethyl)-7,8-dihydropterin <=> AMP + 6-Hydroxymethyl-7,8-dihydropterin diphosphate (R03503, EC 2.7.6.3). Catalysed by 2-amino-4-hydroxy-6-hydroxymethyldihydropteridine diphosphokinase: EcDH1_3460.
9) From the product of step 7: 6-(Hydroxymethyl)-7,8-dihydropterin <=> Dihydropteroate. 6-(Hydroxymethyl)-7,8-dihydropterin + 4-Aminobenzoate <=> Dihydropteroate + H2O (R03066, EC 2.5.1.15). Catalysed by dihydropteroate synthase: EcDH1_0530.
10) From the product of step 8: 6-Hydroxymethyl-7,8-dihydropterin diphosphate <=> Dihydropteroate. 6-Hydroxymethyl-7,8-dihydropterin diphosphate + 4-Aminobenzoate <=> Diphosphate + Dihydropteroate (R03067, EC 2.5.1.15). Catalysed by dihydropteroate synthase: EcDH1_0530.
11) Dihydropteroate <=> Dihydrofolate. ATP + Dihydropteroate + L-Glutamate <=> ADP + Orthophosphate + Dihydrofolate (R02237, EC 6.3.2.12, 6.3.2.17). Catalysed by dihydrofolate synthase / folylpolyglutamate synthase: EcDH1_1341.
12) Dihydrofolate <=> Tetrahydrofolate. Tetrahydrofolate + NAD+ <=> Dihydrofolate + NADH + H+ (R00936, EC 1.5.1.3). Catalysed by dihydrofolate reductase: EcDH1_3551; dihydromonapterin reductase / dihydrofolate reductase: EcDH1_2037. Alternatively: Tetrahydrofolate + NADP+ <=> Dihydrofolate + NADPH + H+ (R00939, EC 1.5.1.3). Catalysed by dihydrofolate reductase: EcDH1_3551; dihydromonapterin reductase / dihydrofolate reductase: EcDH1_2037.

[Reaction sequence 4]
1) Acetyl-CoA + Oxaloacetate <=> Citrate. Citrate + CoA <=> Acetyl-CoA + H2O + Oxaloacetate (R00351, EC 2.3.3.1, 2.3.3.5). Catalysed by citrate synthase: EcDH1_2916; 2-methylcitrate synthase: EcDH1_3273.
2) Citrate <=> Isocitrate. Citrate <=> cis-Aconitate + H2O (R01325, EC 4.2.1.3). Catalysed by aconitate hydratase: EcDH1_2371, EcDH1_2871; aconitate hydratase 2 / 2-methylisocitrate dehydratase: EcDH1_3484. Then: Isocitrate <=> cis-Aconitate + H2O (R01900, EC 4.2.1.3). Catalysed by aconitate hydratase: EcDH1_2371, EcDH1_2871; aconitate hydratase 2 / 2-methylisocitrate dehydratase: EcDH1_3484. Alternatively: Citrate <=> Isocitrate (R01324, EC 4.2.1.3). Catalysed by aconitate hydratase: EcDH1_2371, EcDH1_2871; aconitate hydratase 2 / 2-methylisocitrate dehydratase: EcDH1_3484.
3) Isocitrate <=> 2-Oxoglutarate. Isocitrate + NADP+ <=> Oxalosuccinate + NADPH + H+ (R01899, EC 1.1.1.42). Catalysed by isocitrate dehydrogenase: EcDH1_2511. Then: Oxalosuccinate <=> 2-Oxoglutarate + CO2 (R00268, EC 1.1.1.42). Catalysed by isocitrate dehydrogenase: EcDH1_2511. Alternatively: Isocitrate + NADP+ <=> 2-Oxoglutarate + CO2 + NADPH + H+ (R00267, EC 1.1.1.42). Catalysed by isocitrate dehydrogenase: EcDH1_2511.
4) 2-Oxoglutarate + Enzyme N6-(lipoyl)lysine => [Dihydrolipoyllysine-residue succinyltransferase] S-succinyldihydrolipoyllysine. 2-Oxoglutarate + Thiamin diphosphate <=> 3-Carboxy-1-hydroxypropyl-ThPP + CO2 (R00621, EC 1.2.4.2). Catalysed by 2-oxoglutarate dehydrogenase E1 component: EcDH1_2910. Then: 3-Carboxy-1-hydroxypropyl-ThPP + Enzyme N6-(lipoyl)lysine <=> [Dihydrolipoyllysine-residue succinyltransferase] S-succinyldihydrolipoyllysine + Thiamin diphosphate (R03316, EC 1.2.4.2). Catalysed by 2-oxoglutarate dehydrogenase E1 component: EcDH1_2910. Alternatively: 2-Oxoglutarate + Enzyme N6-(lipoyl)lysine <=> [Dihydrolipoyllysine-residue succinyltransferase] S-succinyldihydrolipoyllysine + CO2 (R01700, EC 1.2.4.2). Catalysed by 2-oxoglutarate dehydrogenase E1 component: EcDH1_2910.
5) [Dihydrolipoyllysine-residue succinyltransferase] S-succinyldihydrolipoyllysine => Succinyl-CoA + Enzyme N6-(dihydrolipoyl)lysine. Succinyl-CoA + Enzyme N6-(dihydrolipoyl)lysine <=> CoA + [Dihydrolipoyllysine-residue succinyltransferase] S-succinyldihydrolipoyllysine (R02570, EC 2.3.1.61). Catalysed by 2-oxoglutarate dehydrogenase E2 component (dihydrolipoamide succinyltransferase): EcDH1_2909.
6) Enzyme N6-(dihydrolipoyl)lysine <=> Enzyme N6-(lipoyl)lysine. Enzyme N6-(dihydrolipoyl)lysine + NAD+ <=> Enzyme N6-(lipoyl)lysine + NADH + H+ (R07618, EC 1.8.1.4). Catalysed by dihydrolipoyl dehydrogenase: EcDH1_3486.
7) Succinyl-CoA <=> Succinate. ATP + Succinate + CoA <=> ADP + Orthophosphate + Succinyl-CoA (R00405, EC 6.2.1.5). Catalysed by succinyl-CoA synthetase alpha subunit: EcDH1_2907; succinyl-CoA synthetase beta subunit: EcDH1_2908.
8) Succinate <=> Fumarate. Quinone + Succinate <=> Hydroquinone + Fumarate (R02164, EC 1.3.5.1). Catalysed by succinate dehydrogenase flavoprotein subunit: EcDH1_2912; succinate dehydrogenase iron-sulfur subunit: EcDH1_2911; succinate dehydrogenase cytochrome b subunit: EcDH1_2914; succinate dehydrogenase membrane anchor subunit: EcDH1_2913; succinate dehydrogenase flavoprotein subunit: EcDH1_3836; succinate dehydrogenase iron-sulfur subunit: EcDH1_3837; succinate dehydrogenase subunit C: EcDH1_3838; succinate dehydrogenase subunit D: EcDH1_3839.
9) Fumarate <=> (S)-Malate. (S)-Malate <=> Fumarate + H2O (R01082, EC 4.2.1.2). Catalysed by fumarate hydratase D: EcDH1_1967; fumarate hydratase, class I: EcDH1_2031, EcDH1_3870; fumarate hydratase, class II: EcDH1_2032; fumarate hydratase E: EcDH1_0764.
10) (S)-Malate <=> Oxaloacetate. (S)-Malate + NAD+ <=> Oxaloacetate + NADH + H+ (R00342, EC 1.1.1.37). Catalysed by malate dehydrogenase: EcDH1_0470. Alternatively: (S)-Malate + Quinone <=> Oxaloacetate + Hydroquinone (R00361, EC 1.1.5.4). Catalysed by malate dehydrogenase (quinone): EcDH1_1448.

[Reaction sequence 5]
1) 5-Phospho-alpha-D-ribose 1-diphosphate + L-Glutamine <=> 5-Phosphoribosylamine. 5-Phosphoribosylamine + Diphosphate + L-Glutamate <=> L-Glutamine + 5-Phospho-alpha-D-ribose 1-diphosphate + H2O (R01072, EC 2.4.2.14). Catalysed by amidophosphoribosyltransferase: EcDH1_1344.
2) 5-Phosphoribosylamine <=> 5'-Phosphoribosylglycinamide. ATP + 5-Phosphoribosylamine + Glycine <=> ADP + Orthophosphate + 5'-Phosphoribosylglycinamide (R04144, EC 6.3.4.13). Catalysed by phosphoribosylamine---glycine ligase: EcDH1_3988.
3) 5'-Phosphoribosylglycinamide <=> 5'-Phosphoribosyl-N-formylglycinamide. 10-Formyltetrahydrofolate + 5'-Phosphoribosylglycinamide <=> Tetrahydrofolate + 5'-Phosphoribosyl-N-formylglycinamide (R04325, EC 2.1.2.2). Catalysed by phosphoribosylglycinamide formyltransferase 1: EcDH1_1169. Alternatively: Formate + ATP + 5'-Phosphoribosylglycinamide <=> ADP + Orthophosphate + 5'-Phosphoribosyl-N-formylglycinamide (R06974, EC 6.3.1.21). Catalysed by phosphoribosylglycinamide formyltransferase 2: EcDH1_1792.
4) 5'-Phosphoribosyl-N-formylglycinamide <=> 2-(Formamido)-N1-(5'-phosphoribosyl)acetamidine. ATP + 5'-Phosphoribosyl-N-formylglycinamide + L-Glutamine + H2O <=> ADP + Orthophosphate + 2-(Formamido)-N1-(5'-phosphoribosyl)acetamidine + L-Glutamate (R04463, EC 6.3.5.3). Catalysed by phosphoribosylformylglycinamidine synthase: EcDH1_1111.
5) 2-(Formamido)-N1-(5'-phosphoribosyl)acetamidine <=> Aminoimidazole ribotide. ATP + 2-(Formamido)-N1-(5'-phosphoribosyl)acetamidine <=> ADP + Orthophosphate + Aminoimidazole ribotide (R04208, EC 6.3.3.1). Catalysed by phosphoribosylformylglycinamidine cyclo-ligase: EcDH1_1170.
6) Aminoimidazole ribotide <=> 5-Carboxyamino-1-(5-phospho-D-ribosyl)imidazole. ATP + Aminoimidazole ribotide + HCO3- <=> ADP + Orthophosphate + 5-Carboxyamino-1-(5-phospho-D-ribosyl)imidazole (R07404, EC 6.3.4.18). Catalysed by 5-(carboxyamino)imidazole ribonucleotide synthase: EcDH1_3091.
7) 5-Carboxyamino-1-(5-phospho-D-ribosyl)imidazole <=> 1-(5-Phospho-D-ribosyl)-5-amino-4-imidazolecarboxylate (R07405, EC 5.4.99.18). Catalysed by 5-(carboxyamino)imidazole ribonucleotide mutase: EcDH1_3090.
8) 1-(5-Phospho-D-ribosyl)-5-amino-4-imidazolecarboxylate <=> 1-(5'-Phosphoribosyl)-5-amino-4-(N-succinocarboxamide)-imidazole. ATP + 1-(5-Phospho-D-ribosyl)-5-amino-4-imidazolecarboxylate + L-Aspartate <=> ADP + Orthophosphate + 1-(5'-Phosphoribosyl)-5-amino-4-(N-succinocarboxamide)-imidazole (R04591, EC 6.3.2.6). Catalysed by phosphoribosylaminoimidazole-succinocarboxamide synthase: EcDH1_1193.
9) 1-(5'-Phosphoribosyl)-5-amino-4-(N-succinocarboxamide)-imidazole <=> 1-(5'-Phosphoribosyl)-5-amino-4-imidazolecarboxamide. 1-(5'-Phosphoribosyl)-5-amino-4-(N-succinocarboxamide)-imidazole <=> Fumarate + 1-(5'-Phosphoribosyl)-5-amino-4-imidazolecarboxamide (R04559, EC 4.3.2.2). Catalysed by adenylosuccinate lyase: EcDH1_2516.

Name of this pathway: Metabolic pathways - Escherichia coli DH1
KEGG pathway edh01100
Class: Pathway map
